reduced_model_S26 (LewisLabUCSD/iCHO3K): ARGININE AND PROLINE METABOLISM
Organism: an organism or community that the file does not name
27 reactions and 25 genes.

reaction | equation | compartment | EC | gene rule | PMID
adenosylmethionine decarboxylase | H+ + s-adenosyl-l-methionine -> s-adenosylmethioninamine + co2 | cytosol | 4.1.1.50 | Amd1 or LOC100769515 | -
GAUGE-R10107 | l-argininium(1+) + H+ + NADH + o2 <-> h2o + NAD+ + n-(omega)-hydroxyarginine | cytosol | - | - | -
L-Ornithine Carboxy-Lyase (Putrescine-Forming) | H+ + ornithine -> co2 + putrescine | extracellular space | - | Odc1 | -
5'-methylthioadenosine phosphorylase | phosphate + 5-methylthioadenosine -> 5-methylthio-5-deoxy-d-ribose 1-phosphate + adenine | cytosol | 2.4.2.28 | Mtap | -
5-methylthioribose-1-phosphate isomerase | 5-methylthio-5-deoxy-d-ribose 1-phosphate <-> 5-methylthio-5-deoxy-d-ribulose 1-phosphate | cytosol | 5.3.1.23 | Mri1 | -
5-Methylthio-5-deoxy-D-ribulose 1-phosphate dehydratase | 5-methylthio-5-deoxy-d-ribulose 1-phosphate -> h2o + 2,3-diketo-5-methylthio-1-phosphopentane | cytosol | 4.2.1.109 | Apip | -
Enolase-phosphatase E1 | h2o + 2,3-diketo-5-methylthio-1-phosphopentane -> H+ + 1,2-dihydroxy-5-(methylthio)pent-1-en-3-one + phosphate | cytosol | 3.1.3.77 | Enoph1 | -
1;2-dihydroxy-3-keto-5-methylthiopentene dioxygenase | o2 + 1,2-dihydroxy-5-(methylthio)pent-1-en-3-one -> H+ + 2-keto-4-methylthiobutyrate + formate | cytosol | 1.13.11.54 | Adi1 or LOC100754671 | -
2-keto-4-methylthiobutyrate transamination | 2 H+ + l-glutamine + 2-keto-4-methylthiobutyrate -> l-glutamate(1-) + l-methionine | cytosol | - | - | -
L-Arginine, NADPH:Oxygen Oxidoreductase (Nitric-Oxide-Forming) | 2 l-argininium(1+) + 4 o2 + 3 NADPH -> 2 l-citrulline + 4 h2o + 3 NADP+ + 2 nitric oxide | cytosol | - | Nos2 or Nos1 or Nos3 | -
Spermine oxidase | h2o + o2 + spermine c10h30n4 -> hydrogen peroxide + spermidine + beta-aminopropion aldehyde | cytosol | - | Smox | -
Spermidine acetyltransferase | acetyl-coa + spermidine -> H+ + CoA + n1-acetylspermidine | cytosol | - | Sat2 or Sat1 | -
L-glutamate 5-semialdehyde dehydratase, reversible, mitochondrial | l-glutamate 5-semialdehyde -> h2o + H+ + 1-pyrroline-5-carboxylate | mitochondrion | - | - | -
pyrroline-5-carboxylate reductase (m) | 2 H+ + NADPH + 1-pyrroline-5-carboxylate -> l-proline + NADP+ | mitochondrion | 1.5.1.2 | Pycr1 or Pycr2 | -
L-Proline, 2-Oxoglutarate:Oxygen Oxidoreductase (4-Hydroxylating) | 2-oxoglutarate + o2 + l-proline -> co2 + trans 4 hydroxy l proline c5h9no3 + succinate | mitochondrion | - | P4ha2 or P4ha1 or P4ha3 | -
trans-4-Hydroxy-L-proline:NAD+ 5-oxidoreductase Arginine and proline metabolism EC:1.5.1.2 | NAD+ + trans 4 hydroxy l proline c5h9no3 <-> 2 H+ + NADH + l 1 pyrroline 3 hydroxy 5 carboxylate c5h6no3 | mitochondrion | 1.5.1.12, 1.5.1.2 | Pycr1 or Pycr2 | -
trans-4-Hydroxy-L-proline:NAD+ 5-oxidoreductase Arginine and proline metabolism EC:1.5.1.2 | trans 4 hydroxy l proline c5h9no3 + NADP+ <-> 2 H+ + l 1 pyrroline 3 hydroxy 5 carboxylate c5h6no3 + NADPH | mitochondrion | 1.5.1.12, 1.5.1.2 | Pycr1 or Pycr2 | -
L-1-Pyrroline-3-hydroxy-5-carboxylate:NADP+ oxidoreductase Arginine and proline metabolism EC:1.5.1.12 | 2 h2o + l 1 pyrroline 3 hydroxy 5 carboxylate c5h6no3 + NADP+ <-> H+ + l erythro 4 hydroxyglutamate c5h8no5 + NADPH | mitochondrion | 1.2.1.88 | Aldh4a1 | -
L-erythro-4-Hydroxyglutamate:2-oxoglutarate aminotransferase 2, mitochondrial | oxaloacetate + l erythro 4 hydroxyglutamate c5h8no5 -> l-aspartate(1-) + 4 hydroxy 2 oxoglutarate c5h4o6 | mitochondrion | - | Got2 | -
2-dehydro-3-deoxy-phosphogluconate aldolase, mitochondrial | 4 hydroxy 2 oxoglutarate c5h4o6 <-> glyoxylate + pyruvate | mitochondrion | 4.1.3.16, 4.1.3.42 | Hoga1 | -
L-erythro-4-Hydroxyglutamate:2-oxoglutarate aminotransferase, mitochondrial | 2-oxoglutarate + l erythro 4 hydroxyglutamate c5h8no5 -> l-glutamate(1-) + 4 hydroxy 2 oxoglutarate c5h4o6 | mitochondrion | 2.6.1.23 | Got2 | -
pyrroline-5-carboxylate reductase (m) | 2 H+ + NADH + 1-pyrroline-5-carboxylate -> NAD+ + l-proline | mitochondrion | 1.5.1.2, 1.5.99.8 | Pycr1 or Pycr2 | -
L-Proline, 2-Oxoglutarate:Oxygen Oxidoreductase (4-Hydroxylating) | o2 + 2-oxoglutarate + l-proline -> co2 + trans 4 hydroxy l proline c5h9no3 + succinate | cytosol | - | P4ha2 or P4ha1 or P4ha3 | -
trans-4-Hydroxy-L-proline:NAD+ 5-oxidoreductase Arginine and proline metabolism EC:1.5.1.2 | NAD+ + trans 4 hydroxy l proline c5h9no3 <-> 2 H+ + NADH + l 1 pyrroline 3 hydroxy 5 carboxylate c5h6no3 | cytosol | - | Pycr2 or Pycr1 | -
trans-4-Hydroxy-L-proline:NADP+ 5-oxidoreductase Arginine and proline metabolism EC:1.5.1.2 | NADP+ + trans 4 hydroxy l proline c5h9no3 <-> 2 H+ + l 1 pyrroline 3 hydroxy 5 carboxylate c5h6no3 + NADPH | cytosol | - | Pycr2 or Pycr1 | -
pyrroline-5-carboxylate reductase | 2 H+ + 1-pyrroline-5-carboxylate + NADPH -> NADP+ + l-proline | cytosol | 1.5.1.2 | Pycr2 or Pycr3 | -
Proline dehydrogenase | l-proline + FAD -> H+ + 1-pyrroline-5-carboxylate + FADH2 | cytosol | 1.5.-.-, 1.5.99.8 | Prodh2 | -